Histidine metabolism in Microcystis aeruginosa PCC 9717
Subsystem of Microcystis_aeruginosa_PCC_9717_net_KBase_model (jackmeersman/ComputationalBiologyResearch), a genome-scale metabolic model of Microcystis aeruginosa PCC 9717. It holds 14 reactions and 16 genes.
The model file names no subsystems; reactions are grouped by the subsystem or pathway that their identifiers have in BiGG, VMH, KEGG or MetaCyc, so a group may be only a fragment of its pathway.

1. 5-Amino-2-oxopentanoate:2-oxoglutarate aminotransferase (rxn02320_c0), EC 2.6.1.9
   2-Oxoglutarate + L-histidinol-phosphate <=> L-Glutamate + imidazole acetol-phosphate  (cytosol_0)
   Genes: kb|g.24957.CDS.5107

2. N-Formimino-L-glutamate formiminohydrolase (rxn01639_c0), EC 3.5.3.8
   L-Glutamate + Formamide => H2O + N-Formimino-L-glutamate  (cytosol_0)
   Genes: kb|g.24957.CDS.925

3. 5-Formiminotetrahydrofolate:L-glutamate N-formiminotransferase (rxn01641_c0), EC 2.1.2.5
   L-Glutamate + 5-Formiminotetrahydrofolate <=> Tetrahydrofolate + N-Formimino-L-glutamate  (cytosol_0)
   Genes: kb|g.24957.CDS.1572

4. 1 5 phospho D ribosyl ATP diphosphate phospho alpha D ribosyl transferase (rxn00789_c0), EC 2.4.2.17
   ATP + PRPP => PPi + H+ + Phosphoribosyl-ATP  (cytosol_0)
   Genes: ((kb|g.24957.CDS.3501 or kb|g.24957.CDS.3368)) or ((kb|g.24957.CDS.2679))

5. Phosphoribosyl-ATP pyrophosphohydrolase (rxn02834_c0), EC 3.6.1.31
   H2O + Phosphoribosyl-ATP => PPi + 2 H+ + Phosphoribosyl-AMP  (cytosol_0)
   Genes: (kb|g.24957.CDS.5015) and (kb|g.24957.CDS.5015)

6. 1-(5-phospho-D-ribosyl)-AMP 1,6-hydrolase (rxn02835_c0), EC 3.5.4.19
   H2O + Phosphoribosyl-AMP <=> phosphoribosylformiminoaicar-phosphate  (cytosol_0)
   Genes: (kb|g.24957.CDS.5015) and (kb|g.24957.CDS.5015)

7. N 5 Phospho D ribosylformimino 5 amino 1 5 phospho D ribosyl 4 imidazolecarboxamide ketol isomerase (rxn03175_c0), EC 5.3.1.16
   H+ + phosphoribosylformiminoaicar-phosphate <=> phosphoribulosylformimino-AICAR-phosphate  (cytosol_0)
   Genes: kb|g.24957.CDS.740

8. Imidazole-glycerol-3-phosphate synthase (rxn03135_c0), EC 2.4.2.-, 4.1.3.-, 4.3.2.10
   L-Glutamine + phosphoribulosylformimino-AICAR-phosphate => L-Glutamate + 2 H+ + D-erythro-imidazol-glycerol-phosphate + AICAR  (cytosol_0)
   Genes: (kb|g.24957.CDS.1705) and (kb|g.24957.CDS.3635)

9. D-erythro-1-(Imidazol-4-yl)glycerol 3-phosphate hydro-lyase (rxn02473_c0), EC 4.2.1.19
   D-erythro-imidazol-glycerol-phosphate => H2O + imidazole acetol-phosphate  (cytosol_0)
   Genes: kb|g.24957.CDS.611

10. L-Histidinol-phosphate phosphohydrolase (rxn02160_c0), EC 3.1.3.15
   H2O + L-histidinol-phosphate => Phosphate + L-Histidinol  (cytosol_0)
   Genes: kb|g.24957.CDS.4680

11. L-Histidinol:NAD+ oxidoreductase (rxn02159_c0), EC 1.1.1.23
   NAD + L-Histidinol <=> NADH + H+ + L-Histidinal  (cytosol_0)
   Genes: ((kb|g.24957.CDS.4980 or kb|g.24957.CDS.5681)) or ((kb|g.24957.CDS.4980 or kb|g.24957.CDS.5681))

12. L-Histidinal:NAD+ oxidoreductase (rxn00863_c0), EC 1.1.1.23
   H2O + NAD + L-Histidinal => NADH + 2 H+ + L-Histidine  (cytosol_0)
   Genes: ((kb|g.24957.CDS.4980 or kb|g.24957.CDS.5681)) or ((kb|g.24957.CDS.4980 or kb|g.24957.CDS.5681))

13. L histidine carboxy lyase histamine forming (rxn00866_c0), EC 4.1.1.22, 4.1.1.28
   H+ + L-Histidine <=> CO2 + Histamine  (cytosol_0)
   Genes: kb|g.24957.CDS.3816

14. Imidazole acetaldehyde:NAD+ oxidoreductase (rxn02853_c0), EC 1.2.1.3
   H2O + NAD + Imidazole acetaldehyde => NADH + 2 H+ + 4-Imidazoleacetate  (cytosol_0)
   Genes: kb|g.24957.CDS.2338

Genes: kb|g.24957.CDS.5107, kb|g.24957.CDS.3501, kb|g.24957.CDS.3368, kb|g.24957.CDS.2679, kb|g.24957.CDS.4680, kb|g.24957.CDS.4980, kb|g.24957.CDS.5681, kb|g.24957.CDS.5015, kb|g.24957.CDS.740, kb|g.24957.CDS.1705, kb|g.24957.CDS.3635, kb|g.24957.CDS.2338, kb|g.24957.CDS.925, kb|g.24957.CDS.3816, kb|g.24957.CDS.611, kb|g.24957.CDS.1572